One subsystem of 2775506928_genes (wtscott31/megasphaera-mjr8396c-gem), a genome-scale metabolic model of Megasphaera sp. MJR8396C: 24 reactions and 9 genes.

- ATP + Acetate <=> ADP + Acetylphosphate in the cytosol. ATP:acetate phosphotransferase (EC 2.7.2.1), encoded by 2776382146.
- Phosphate + Acetyl-CoA <=> CoA + Acetylphosphate in the cytosol. acetyl-CoA:phosphate acetyltransferase (EC 2.3.1.8), encoded by 2776381369 or 2776381370 or 2776382760.
- CoA + 3-Oxoadipyl-CoA => Acetyl-CoA + Succinyl-CoA in the cytosol. Succinyl-CoA:acetyl-CoA C-acyltransferase (EC 2.3.1.16, 2.3.1.9), encoded by 2776382512 or 2776382513.
- 2 Acetyl-CoA <=> CoA + Acetoacetyl-CoA in the cytosol. Acetyl-CoA:acetyl-CoA C-acetyltransferase (EC 2.3.1.16, 2.3.1.9), encoded by 2776382512 or 2776382513.
- Acetyl-CoA + Propionyl-CoA <=> CoA + 2-Methylacetoacetyl-CoA in the cytosol. acetyl-CoA:propanoyl-CoA 2-C-acetyltransferase (EC 2.3.1.16, 2.3.1.9), encoded by 2776382512 or 2776382513.
- Acetyl-CoA + Butyryl-CoA <=> CoA + 3-Oxohexanoyl-CoA in the cytosol. butanoyl-CoA:acetyl-CoA C-butanoyltransferase (EC 2.3.1.16, 2.3.1.9), encoded by 2776382512 or 2776382513.
- Acetyl-CoA + Octanoyl-CoA <=> CoA + 3-Oxodecanoyl-CoA in the cytosol. Octanoyl-CoA:acetyl-CoA C-acyltransferase (EC 2.3.1.16, 2.3.1.9), encoded by 2776382512 or 2776382513.
- Acetyl-CoA + Myristoyl-CoA <=> CoA + 3-Oxopalmitoyl-CoA in the cytosol. myristoyl-CoA:acetylCoA C-myristoyltransferase (EC 2.3.1.16, 2.3.1.9), encoded by 2776382512 or 2776382513.
- Acetyl-CoA + Decanoyl-CoA <=> CoA + 3-Oxododecanoyl-CoA in the cytosol. Decanoyl-CoA:acetyl-CoA C-acyltransferase (EC 2.3.1.16, 2.3.1.9), encoded by 2776382512 or 2776382513.
- Acetyl-CoA + Hexanoyl-CoA <=> CoA + 3-Oxooctanoyl-CoA in the cytosol. Hexanoyl-CoA:acetyl-CoA C-acyltransferase (EC 2.3.1.16, 2.3.1.9), encoded by 2776382512 or 2776382513.
- CoA + Benzoyl acetyl-CoA <=> H+ + Acetyl-CoA + Benzoyl-CoA in the cytosol. rxn03796 (EC 2.3.1.16, 2.3.1.9), encoded by 2776382512 or 2776382513.
- Acetyl-CoA + Acyl-CoA <=> CoA + 3-Oxoacyl-CoA in the cytosol. Acyl-CoA:acetyl-CoA C-acyltransferase (EC 2.3.1.16, 2.3.1.9), encoded by 2776382512 or 2776382513.
- Acetyl-CoA + Lauroyl-CoA <=> CoA + 3-Oxotetradecanoyl-CoA in the cytosol. Lauroyl-CoA:acetyl-CoA C-acyltransferase (EC 2.3.1.16, 2.3.1.9), encoded by 2776382512 or 2776382513.
- Acetyl-CoA + OPC6-CoA <=> CoA + 3-Oxo-OPC8-CoA in the cytosol. rxn07681 (EC 2.3.1.16, 2.3.1.9), encoded by 2776382512 or 2776382513.
- Acetyl-CoA + OPC4-CoA <=> CoA + 3-Oxo-OPC6-CoA in the cytosol. rxn07685 (EC 2.3.1.16, 2.3.1.9), encoded by 2776382512 or 2776382513.
- Acetyl-CoA + (+)-7-Isojasmonic acid CoA <=> CoA + 3-Oxo-OPC4-CoA in the cytosol. rxn07689 (EC 2.3.1.16, 2.3.1.9), encoded by 2776382512 or 2776382513.
- Acetyl-CoA + (4Z,7Z,10Z,13Z,16Z,19Z)-Docosahexaenoyl-CoA <=> CoA + (6Z,9Z,12Z,15Z,18Z,21Z)-3-Oxotetracosahexa-6,9,12,15,18,21-enoyl-CoA in the cytosol. rxn07727 (EC 2.3.1.16, 2.3.1.9), encoded by 2776382512 or 2776382513.
- Acetyl-CoA + (4Z,7Z,10Z,13Z,16Z)-Docosapentaenoyl-CoA <=> CoA + (6Z,9Z,12Z,15Z,18Z)-3-Oxotetracosapenta-6,9,12,15,18-enoyl-CoA in the cytosol. rxn07743 (EC 2.3.1.16, 2.3.1.9), encoded by 2776382512 or 2776382513.
- CoA + 7-Methyl-3-oxo-6-octenoyl-CoA <=> Acetyl-CoA + 5-Methylhex-4-enoyl-CoA in the cytosol. 7-methyl-3-oxo-6-octenoyl-CoA:acetyl-CoA C-acyltransferase (EC 2.3.1.16, 2.3.1.9), encoded by 2776382512 or 2776382513.
- CoA + 5-Methyl-3-oxo-4-hexenoyl-CoA <=> H+ + Acetyl-CoA + Dimethylacryloyl-CoA in the cytosol. 3-methylcrotonyl-CoA:acetyl-CoA C-acyltransferase (EC 2.3.1.16, 2.3.1.9), encoded by 2776382512 or 2776382513.
- ATP + Propionate <=> ADP + Propionyl phosphate in the cytosol. ATP:propanoate phosphotransferase (EC 2.7.2.15, 2.7.2.1), encoded by 2776382146.
- CoA + 3alpha,7alpha-Dihydroxy-5beta-24-oxocholestanoyl-CoA => Propionyl-CoA + Chenodeoxyglycocholoyl-CoA in the cytosol. acetyl-CoA C-acyltransferase, putative / 3-ketoacyl-CoA thiolase, putative (EC 2.3.1.16, 2.3.1.9), encoded by 2776382512 or 2776382513.
- CoA + 3-Oxostearoyl-CoA => H+ + Acetyl-CoA + Palmitoyl-CoA in the cytosol. 3-ketoacyl-CoA thiolase (EC 2.3.1.16, 2.3.1.9), encoded by 2776382512 or 2776382513.
- 2 NADH + Crotonyl-CoA + 2 Oxidizedferredoxin => 2 NAD + Butyryl-CoA + 2 Reducedferredoxin in the cytosol. Butyryl-CoA dehydrogenase (Etf complex) (EC 1.3.1.109), encoded by 2776381648 or 2776381649 or 2776383224.

Genes: 2776381369, 2776381370, 2776382760, 2776382512, 2776382513, 2776382146, 2776381648, 2776381649, 2776383224

Subsystem: L-lysine fermentation to acetate and butanoate